One subsystem of Oribacterium_sp._P6A1_[OrispP6A1_FD]-draft (thh32/MiMiC2), a genome-scale metabolic model of Oribacterium sp. P6A1: 10 reactions and 5 genes.

reaction | equation | compartment | EC | gene rule | PMID
5,10-methylenetetrahydrofolate:NADP+ oxidoreductase | NADP + 5-10-Methylenetetrahydrofolate <-> NADPH + 5-10-Methenyltetrahydrofolate | cytosol | 1.5.1.5 | scaffold00001_147926_147171 | -
5,10-Methenyltetrahydrofolate 5-hydrolase(decyclizing) | H2O + 5-10-Methenyltetrahydrofolate <-> H+ + 10-Formyltetrahydrofolate | cytosol | 3.5.4.9 | scaffold00001_147926_147171 | -
5-methyltetrahydrofolate:NADP+ oxidoreductase | H+ + NADPH + 5-10-Methylenetetrahydrofolate -> NADP + 5-Methyltetrahydrofolate | cytosol | 1.5.1.20, 1.1.1.171 | scaffold00032_6640_6002 | -
5-Methyltetrahydrofolate:L-homocysteine S-methyltransferase | Homocysteine + 5-Methyltetrahydrofolate -> L-Methionine + Tetrahydrofolate | cytosol | 2.1.1.13 | scaffold00032_4497_3301 | -
Formate:tetrahydrofolate ligase (ADP-forming) | ATP + Formate + Tetrahydrofolate -> Phosphate + ADP + 10-Formyltetrahydrofolate | cytosol | 6.3.4.3 | scaffold00013_19586_21172 | -
5,10-Methylenetetrahydrofolate:glycine hydroxymethyltransferase | H2O + Glycine + 5-10-Methylenetetrahydrofolate <-> L-Serine + Tetrahydrofolate | cytosol | 2.1.2.1 | scaffold00008_82500_81271 | -
5,10-methylenetetrahydromethanopterin:glycine hydroxymethyltransferase | L-Serine + H4MPT -> H2O + Glycine + 5,10-Methylenetetrahydromethanopterin | cytosol | 2.1.2.1 | scaffold00008_82500_81271 | -
5-Formyltetrahydrofolate cyclo-ligase (ADP-forming) | ATP + 5-Formyltetrahydrofolate -> Phosphate + ADP + 5-10-Methenyltetrahydrofolate | cytosol | 6.3.3.2 | - | -
5-methyltetrahydrofolate:NAD+ oxidoreductase | H+ + NADH + 5-10-Methylenetetrahydrofolate -> NAD + 5-Methyltetrahydrofolate | cytosol | 1.5.1.20, 1.1.1.171 | scaffold00032_6640_6002 | -
5-methyltetrahydropteroyltri-L-glutamate:L-selenohomocysteine Se-methyltransferase | 5-Methyltetrahydropteroyltri-L-glutamate + Selenohomocysteine <-> Tetrahydropteroyltri-L-glutamate + Selenomethionine | cytosol | 2.1.1.13 | scaffold00032_4497_3301 | -

Genes: scaffold00013_19586_21172, scaffold00008_82500_81271, scaffold00032_4497_3301, scaffold00001_147926_147171, scaffold00032_6640_6002

Subsystem: folate transformations II